# Styrene degradation - Saccharolobus islandicus LAL14/1
KEGG pathway sic00643
Organism: Saccharolobus islandicus LAL14/1 (Prokaryotes > Archaea > Thermoproteota > Saccharolobus)
The steps and any description are KEGG's general ones. This genome's genes are matched to them by orthology.
Class: Metabolism > Xenobiotics biodegradation and metabolism

[Reactions]
  Homogentisate => 4-Maleylacetoacetate. Homogentisate + Oxygen <=> 4-Maleylacetoacetate (R02519, EC 1.13.11.5). Catalysed by homogentisate 1,2-dioxygenase: SiL_0595.
  Acrylic acid => Propenoyl-CoA. Acetyl-CoA + Acrylic acid <=> Acetate + Propenoyl-CoA (R05509, EC 2.8.3.12). Catalysed by glutaconate CoA-transferase, subunit A: SiL_1024; glutaconate CoA-transferase, subunit B: SiL_1023.
  Acrylamide => Acrylic acid. Acrylic acid + Ammonia <=> Acrylamide + H2O (R05551, EC 3.5.1.4). Catalysed by amidase: SiL_0331.
  2-Phenylacetamide => Phenylacetic acid. 2-Phenylacetamide + H2O <=> Phenylacetic acid + Ammonia (R02540, EC 3.5.1.4). Catalysed by amidase: SiL_0331.
